Pathway: Cationic antimicrobial peptide (CAMP) resistance - Streptococcus agalactiae A909 (serotype Ia)
KEGG pathway sak01503
Organism: Streptococcus agalactiae A909 (serotype Ia) (Prokaryotes > Bacteria > Bacilli > Streptococcus)
Genes are placed on KEGG's reference pathway by orthology. The organism may not use every step.
Class: Human Diseases > Drug resistance: antimicrobial

Interactions and regulation (reference wiring, genes placed by orthology):
  dltD binds dltB.
  dltC binds D-Alanine.

Genes:
  htrA (SAK_2135): serine peptidase HtrA [K04771; EC 3.4.21.107]
  SAK_1553: peptidyl-prolyl cis-trans isomerase, cyclophilin-type [K03767; EC 5.2.1.8]
  dltA (SAK_1812): D-alanine-activating enzyme [K03367; EC 6.1.1.13]
  dltB (SAK_1811): dltB protein [K03739]
  dltC (SAK_1810): D-alanyl carrier protein [K14188; EC 6.1.1.13]
  dltD (SAK_1809): dltD protein [K03740]
  SAK_2070: FmtC protein, putative [K14205; EC 2.3.2.3]
